NT5046 (franciscozorrilla/melanie_screen_GEMs): Nucleotide Metabolism
Organism: an organism or community that the file does not name
4 reactions and 3 genes.
The model file names no subsystems; reactions are grouped by the subsystem or pathway that their identifiers have in BiGG, VMH, KEGG or MetaCyc, so a group may be only a fragment of its pathway.

1. Adenylate kinase (Inorganic triphosphate) (ADK2), EC 2.7.4.3
   AMP + Inorganic triphosphate <-> ADP + Diphosphate  (cytosol)
   Genes: NZ_CP027002_1_1632

2. CMP deaminase (CMPDAi), EC 3.5.4.12
   CMP + H+ + H2O -> Ammonium + UMP  (cytosol)

3. CTP synthase  NH3 (CTPS1), EC 6.3.4.2
   ATP + Ammonium + UTP -> ADP + CTP + 2 H+ + Phosphate  (cytosol)
   Genes: NZ_CP027002_1_1151

4. 5-Methylcytosine aminohydrolase (MCSNAH), EC 3.5.4.1
   H+ + H2O + 5-Methylcytosine <-> Ammonium + Thymine  (cytosol)
   Genes: NZ_CP027002_1_2500

Genes: NZ_CP027002_1_1632, NZ_CP027002_1_1151, NZ_CP027002_1_2500